One subsystem of KBase model GCF_000179035.2, a genome-scale metabolic model of Mycoplasma suis str. Illinois: 10 reactions.
The model file names no subsystems; reactions are grouped by the subsystem or pathway that their identifiers have in BiGG, VMH, KEGG or MetaCyc, so a group may be only a fragment of its pathway.

reaction | equation | compartment | EC | gene rule | PMID
isopentenyl-diphosphate:NAD+ oxidoreductase | NADH + H+ + 1-Hydroxy-2-methyl-2-butenyl 4-diphosphate => H2O + NAD + Isopentenyldiphosphate | cytosol | 1.17.1.2 | - | -
Undecaprenyl diphosphate synthase | 8 Isopentenyldiphosphate + Farnesyldiphosphate => 8 PPi + 8 H+ + Bactoprenyl diphosphate | cytosol | 2.5.1.31 | - | -
Geranyl-diphosphate:isopentenyl-diphosphate geranyltrans-transferase | Isopentenyldiphosphate + Geranyldiphosphate => PPi + H+ + Farnesyldiphosphate | cytosol | 2.5.1.10 | - | -
(2E,6E)-farnesyl-diphosphate:isopentenyl-diphosphate farnesyltranstransferase (adding 3 isopentenyl units) | 3 Isopentenyldiphosphate + Farnesyldiphosphate => 3 PPi + 3 H+ + all-trans-Hexaprenyl diphosphate | cytosol | 2.5.1.83 | - | -
Dimethylallyl-diphosphate:isopentenyl-diphosphate | Isopentenyldiphosphate + DMAPP => PPi + H+ + Geranyldiphosphate | cytosol | 2.5.1.1 | - | -
1-hydroxy-2-methyl-2-(E)-butenyl 4-diphosphate reductase (dmpp) | NADH + H+ + 1-Hydroxy-2-methyl-2-butenyl 4-diphosphate => H2O + NAD + DMAPP | cytosol | 1.17.1.2 | - | -
1-Deoxy-D-xylulose-5-phosphate isomeroreductase | NADPH + H+ + 1-deoxy-D-xylulose5-phosphate => NADP + 2-C-methyl-D-erythritol4-phosphate | cytosol | 1.1.1.267 | - | -
CTP: 2-C-Methyl-D-erythritol 4-phosphate cytidylyltransferase | CTP + 2-C-methyl-D-erythritol4-phosphate => PPi + 4--cytidine5-diphospho-2-C-methyl-D-erythritol | cytosol | 2.7.7.60 | - | -
ATP:4-(Cytidine 5'-diphospho)-2-C-methyl-D-erythritol 2-phosphotransferase | ATP + 4--cytidine5-diphospho-2-C-methyl-D-erythritol => ADP + H+ + 2-phospho-4--cytidine5-diphospho-2-C-methyl-D-erythritol | cytosol | 2.7.1.148 | - | -
2-Phospho-4-(cytidine 5'-diphospho)-2-C-methyl-D-erythritol CMP-lyase (cyclizing) | 2-phospho-4--cytidine5-diphospho-2-C-methyl-D-erythritol => CMP + 2-C-methyl-D-erythritol2-4-cyclodiphosphate | cytosol | 4.6.1.12 | - | -

Subsystem: Terpenoid backbone biosynthesis